One subsystem of Path2Models BMID000000142654, a genome-scale metabolic model of Wolbachia endosymbiont of Drosophila simulans wNo: 9 reactions and 8 genes.
The model assigns no subsystems; reactions are grouped by the KEGG pathway of their KEGG reaction, so a group may be only a fragment of its pathway. Arrows are two-way because the pipeline did not curate directions.

- H2O + cis-aconitate(3-) <=> isocitrate(3-) in the intracellular. isocitrate hydro-lyase (cis-aconitate-forming) (EC 4.2.1.3), encoded by wNo_06470.
- H2O + cis-aconitate(3-) <=> citrate in the intracellular. citrate hydro-lyase (cis-aconitate-forming) (EC 4.2.1.3, 4.2.1.4), encoded by wNo_06470.
- H2O + acetyl-CoA(4-) + oxaloacetate <=> H(+) + CoA + citrate in the intracellular. acetyl-CoA:oxaloacetate C-acetyltransferase (thioester-hydrolysing) (EC 2.3.3.1, 2.3.3.3, 4.1.3.7), encoded by wNo_06790.
- H(+) + NADH(2-) + oxaloacetate <=> NAD(+) + (S)-malate in the intracellular. (S)-malate:NAD+ oxidoreductase (EC 1.1.1.299, 1.1.1.37, 1.1.1.38), encoded by wNo_07420.
- H(+) + L-glutamine zwitterion + ADP + phosphate <=> NH4(+) + ATP + L-glutamate in the intracellular. L-Glutamate:ammonia ligase (ADP-forming) (EC 6.3.1.2), encoded by wNo_11390.
- H(+) + (S)-methylmalonyl-CoA(5-) + ADP + phosphate <=> ATP + bicarbonate + propionyl-CoA(4-) in the intracellular. Propanoyl-CoA:carbon-dioxide ligase (ADP-forming) (EC 6.4.1.3), encoded by wNo_03140 or wNo_05310.
- H2O + 2-phosphonatoglycolate(3-) <=> glycolate + phosphate in the intracellular. 2-Phosphoglycolate phosphohydrolase (EC 3.1.3.18), encoded by wNo_09500.
- (6R)-5,10-methylenetetrahydrofolate + H2O + glycine <=> L-serine + (6S)-5,6,7,8-tetrahydrofolate in the intracellular. 5,10-Methylenetetrahydrofolate:glycine hydroxymethyltransferase (EC 2.1.2.1), encoded by wNo_04940.
- L-serine + glyoxylate <=> glycine + 3-hydroxypyruvate in the intracellular. L-Serine:glyoxylate aminotransferase (EC 2.6.1.45), encoded by wNo_04940.

Genes: wNo_06470, wNo_06790, wNo_07420, wNo_11390, wNo_04940, wNo_03140, wNo_05310, wNo_09500

Subsystem: Glyoxylate and dicarboxylate metabolism